One subsystem of Empty model structure (qLSLab/integrate), a genome-scale metabolic model of Homo sapiens: 4 reactions and 49 genes.
The model file names no subsystems; reactions are grouped by the subsystem or pathway that their identifiers have in BiGG, VMH, KEGG or MetaCyc, so a group may be only a fragment of its pathway.

reaction | equation | compartment | EC | gene rule | PMID
Complex2 | FADH2m + ubiquinonem → FADm + ubiquinolm | mitochondrium | - | ETFDH and ETFB and ETFA | -
Complex3 | 2 ferricytochromeCm [mitochondrium] + 2 Hm [mitochondrium] + ubiquinolm [mitochondrium] → 2 ferrocytochromeCm [mitochondrium] + 4 Hc [cytosol] + ubiquinonem [mitochondrium] | several | - | UQCRC1 and UQCR11 and UQCRC2 and UQCRB and UQCRQ and UQCRFS1 and UQCRH and CYC1 and UQCR10 and MT-CYB | -
Complex4 | 4 ferrocytochromeCm [mitochondrium] + 8 Hm [mitochondrium] + O2m [mitochondrium] → 4 ferricytochromeCm [mitochondrium] + 2 H2Om [mitochondrium] + 4 Hc [cytosol] | several | - | COX7C and COX5B and COX6C and COX5A and MT-CO2 and MT-CO1 and MT-CO3 and (COX6A1 or COX6A2) and (COX7A2 or COX7A1) and (COX6B1 or COX6B2) and (COX4I2 or COX4I1) and (COX7B or COX7B2) and (COX8A or COX8C) | -
ATPsynthase | ADPm [mitochondrium] + 4 Hc [cytosol] + Pim [mitochondrium] → ATPm [mitochondrium] + H2Om [mitochondrium] + 3 Hm [mitochondrium] | several | - | ATP5F1D and ATP5F1B and ATP5PB and ATP5F1E and ATP5F1A and ATP5PF and ATP5F1C and ATP5MG and ATP5PD and ATP5ME and MT-ATP6 and MT-ATP8 and ATP5MF and ATP5PO and (ATP5MC2 or ATP5MC3 or ATP5MC1) | -

Genes: ETFDH, ETFB, ETFA, UQCRC1, UQCR11, UQCRC2, UQCRB, UQCRQ, UQCRFS1, UQCRH, CYC1, UQCR10, MT-CYB, COX7C, COX5B, COX6C, COX5A, MT-CO2, MT-CO1, MT-CO3, COX6A1, COX6A2, COX7A2, COX7A1, COX6B1, COX6B2, COX4I2, COX4I1, COX7B, COX7B2, COX8A, COX8C, ATP5F1D, ATP5F1B, ATP5PB, ATP5F1E, ATP5F1A, ATP5PF, ATP5F1C, ATP5MG, ATP5PD, ATP5ME, MT-ATP6, MT-ATP8, ATP5MF, ATP5PO, ATP5MC2, ATP5MC3, ATP5MC1

Subsystem: Oxidative Phosphorylation